Arginine and proline metabolism in Chlamydia pneumoniae J138
Subsystem of 138677.3 (emmamglass/Bacterial_Pathogens_GENRE_Database), a genome-scale metabolic model of Chlamydia pneumoniae J138. It holds 10 reactions and 6 genes.
The model file names no subsystems; reactions are grouped by the subsystem or pathway that their identifiers have in BiGG, VMH, KEGG or MetaCyc, so a group may be only a fragment of its pathway.
The model names genes by KEGG entries, such as alp:LPB137_00180. These are probably homologs, not this organism's own genes.

1. Atp:L-Arginine Nomega-Phosphotransferase, EC 2.7.3.3
   ATP + L-Arginine <=> Phosphoarginine + ADP + H+  (cytosol)
   Genes: alp:LPB137_00180

2. Acetyl-Coa:Putrescine N-Acetyltransferase, EC 2.3.1.57
   Putrescine + Acetyl-CoA => N-Acetylputrescine + CoA + H+  (cytosol)
   Genes: hli:HLI_15210

3. ARGDC, EC 4.1.1.19
   L-Arginine + H+ <=> Agmatine + CO2  (cytosol)
   Genes: cpn:CPn1032

4. 1-pyrroline-5-carboxylate reductase, EC 1.5.1.2
   L-Proline + NADP <=> 1-Pyrroline-5-carboxylate + NADPH + 2 H+  (cytosol)
   Genes: aka:TKWG_11425

5. 1-pyrroline-5-carboxylate reductase, EC 1.5.1.2
   NAD + L-Proline <=> NADH + 2 H+ + 1-Pyrroline-5-carboxylate  (cytosol)
   Genes: aka:TKWG_11425

6. HPROa, EC 1.5.1.2
   trans-4-Hydroxy-L-proline + NAD <=> 3-Hydroxy-L-1-pyrroline-5-carboxylate + NADH + 2 H+  (cytosol)
   Genes: aka:TKWG_11425

7. L-hydroxyproline dehydrogenase (NADP), EC 1.5.1.2
   NADP + trans-4-Hydroxy-L-proline <=> NADPH + 2 H+ + 3-Hydroxy-L-1-pyrroline-5-carboxylate  (cytosol)
   Genes: aka:TKWG_11425

8. 4-Guanidinobutanamide amidohydrolase, EC 3.5.1.4
   4-Guanidinobutanamide + H2O => 4-Guanidinobutanoate + NH3  (cytosol)
   Genes: lagg:B0E33_10030

9. L-erythro-4-Hydroxyglutamate:2-oxoglutarate aminotransferase, EC 2.6.1.1, 2.6.1.23
   (2S,4R)-2-amino-4-hydroxypentanedioate + 2-Oxoglutarate <=> (2R)-2-hydroxy-4-oxopentanedioate + L-Glutamate  (cytosol)
   Genes: cpn:CPn0740

10. rxn05776, EC 3.4.11.5
   L-Proline => H2O  (cytosol)

Genes: alp:LPB137_00180, hli:HLI_15210, cpn:CPn1032, aka:TKWG_11425, lagg:B0E33_10030, cpn:CPn0740